superpathway of chorismate metabolism in Clostridium sp. CAG:302
Subsystem of 1262793.0 (lanl/friendlyNets), a genome-scale metabolic model of Clostridium sp. CAG:302. It holds 3 reactions.
The model file names no subsystems; reactions are grouped by the subsystem or pathway that their identifiers have in BiGG, VMH, KEGG or MetaCyc, so a group may be only a fragment of its pathway.

- 1-4-Dihydroxy-2-naphthoate + Farnesylfarnesylgeraniol -> 2-Demethylmenaquinol 8 + CO2 + PPi in the cytosol. 1,4-dihydroxy-2-naphthoate octaprenyltransferase (EC 2.5.1.74), no gene assigned.
- S-Adenosyl-L-methionine + 2-Demethylmenaquinol 8 -> S-Adenosyl-homocysteine + H+ + Menaquinol 8 in the cytosol. S-adenosylmethione:2-demthylmenaquinole methyltransferase (menaquinone 8) (EC 2.1.1.163), no gene assigned.
- S-Adenosyl-L-methionine + 2-Octaprenyl-3-methyl-5-hydroxy-6-methoxy-1,4-benzoquinone -> S-Adenosyl-homocysteine + H+ + Ubiquinol-8 in the cytosol. 5-demethylubiquinone-8 methyltransferase (EC 2.1.1.64), no gene assigned.